Two-component system - Pseudoalteromonas sp. PS1M3
KEGG pathway psps02020
Organism: Pseudoalteromonas sp. PS1M3 (Prokaryotes > Bacteria > other Gammaproteobacteria > Pseudoalteromonas)
Genes are placed on KEGG's reference pathway by orthology. The organism may not use every step.
Only part of this genome's gene assignments is listed here.
Class: Environmental Information Processing > Signal transduction

Interactions and regulation (reference wiring, genes placed by orthology)
  Key: -> activation, -| inhibition, => induced expression, =| repressed expression, --- binding, -+- dissociation, ..> indirect effect, -/- lost interaction, ... state change.
  Orthophosphate is linked to phoR (relation type not given)
  Potassium cation is linked to envZ (relation type not given)
  envZ -> ompR (phosphorylation)
  Nitrogen is linked to glnL (relation type not given)
  glnL -> ntrC (phosphorylation)
  the complex of cheA + pctA/PS1M3_03100 [mcp]/PS1M3_28260 [mcp] -> cheB1_1/cheB1_2 (phosphorylation)
  cheB1_1/cheB1_2 -| pctA/PS1M3_03100 [mcp]/PS1M3_28260 [mcp] (demethylation)
  cheR3/cheR -> pctA/PS1M3_03100 [mcp]/PS1M3_28260 [mcp] (methylation)
  flrA => flrB
  flrB -> flrC (phosphorylation)
  rpoN => flrB

Genes
  maeA (PS1M3_15920): malate dehydrogenase (oxaloacetate-decarboxylating) [K00027; EC 1.1.1.38]
  ccoN (PS1M3_12070): cytochrome c oxidase cbb3-type subunit I [K00404; EC 7.1.1.9]
  ccoO (PS1M3_12060): cytochrome c oxidase cbb3-type subunit II [K00405]
  ccoQ (PS1M3_12050): cytochrome c oxidase cbb3-type subunit IV [K00407]
  petA (PS1M3_05100): ubiquinol-cytochrome c reductase iron-sulfur subunit [K00411; EC 7.1.1.8]
  cydA (PS1M3_10070): cytochrome bd ubiquinol oxidase subunit I [K00425; EC 7.1.1.7]
  cydB (PS1M3_10060): cytochrome bd ubiquinol oxidase subunit II [K00426; EC 7.1.1.7]
  cheR3 (PS1M3_01540): chemotaxis protein methyltransferase CheR [K00575; EC 2.1.1.80]
  cheR (PS1M3_23300): chemotaxis protein methyltransferase CheR [K00575; EC 2.1.1.80]
  glnD (PS1M3_09870): [protein-PII] uridylyltransferase [K00990; EC 2.7.7.59]
  phoA_1 (PS1M3_32120): alkaline phosphatase [K01077; EC 3.1.3.1]
  phoA_2 (PS1M3_32130): alkaline phosphatase [K01077; EC 3.1.3.1]
  PS1M3_38250: alkaline phosphatase [K01077; EC 3.1.3.1]
  glsA (PS1M3_06320): glutaminase [K01425; EC 3.5.1.2]
  wza (PS1M3_03830): polysaccharide biosynthesis/export protein [K01991]
  gfcE (PS1M3_04010): polysaccharide biosynthesis/export protein [K01991]
  pstS (PS1M3_25030): phosphate transport system substrate-binding protein [K02040]
  atoE (PS1M3_31030): short-chain fatty acids transporter [K02106]
  ctaA (PS1M3_01460): heme a synthase [K02259; EC 1.17.99.9]
  dnaA (PS1M3_00010): chromosomal replication initiator protein [K02313]
  fliA (PS1M3_22770): RNA polymerase sigma factor FliA [K02405]
  rpoN (PS1M3_04900): RNA polymerase sigma-54 factor [K03092]
  PS1M3_03100: methyl-accepting chemotaxis protein [K03406]
  PS1M3_28260: methyl-accepting chemotaxis protein [K03406]
  pctA (PS1M3_38450): methyl-accepting chemotaxis protein PctA [K03406]
  cheA (PS1M3_22740): chemotaxis protein CheA [K03407; EC 2.7.13.3]
  cheB1_1 (PS1M3_01560): two-component system, chemotaxis family, protein-glutamate methylesterase/glutaminase [K03412; EC 3.1.1.61, 3.5.1.44]
  cheB1_2 (PS1M3_22730): two-component system, chemotaxis family, protein-glutamate methylesterase/glutaminase [K03412; EC 3.1.1.61, 3.5.1.44]
  csrA (PS1M3_26690): carbon storage regulator [K03563]
  phoR (PS1M3_25040): two-component system, OmpR family, phosphate regulon sensor histidine kinase PhoR [K07636; EC 2.7.13.3]
  envZ (PS1M3_01720): two-component system, OmpR family, osmolarity sensor histidine kinase EnvZ [K07638; EC 2.7.13.3]
  cpxA (PS1M3_28680): two-component system, OmpR family, sensor histidine kinase CpxA [K07640; EC 2.7.13.3]
  PS1M3_07880: two-component sensor histidine kinase [K07642; EC 2.7.13.3]
  ompR (PS1M3_01710): two-component system, OmpR family, phosphate regulon response regulator OmpR [K07659]
  uvrY (PS1M3_11080): two-component system, NarL family, invasion response regulator UvrY [K07689]
  glnL (PS1M3_30670): two-component system, NtrC family, nitrogen regulation sensor histidine kinase GlnL [K07708; EC 2.7.13.3]
  ntrC (PS1M3_30680): two-component system, NtrC family, nitrogen regulation response regulator GlnG [K07712]
  cusA_1 (PS1M3_14920): copper/silver efflux system protein [K07787]
  PS1M3_28030: copper/silver efflux system protein [K07787]
  cusA_2 (PS1M3_29340): copper/silver efflux system protein [K07787]
  PS1M3_29360: hypothetical protein [K07796]
  algR (PS1M3_22490): two-component system, LytTR family, response regulator AlgR [K08083]
  natA (PS1M3_16490): sodium transport system ATP-binding protein [K09697; EC 7.2.2.4]
  flrA (PS1M3_22990): sigma-54 dependent transcriptional regulator, flagellar regulatory protein [K10941]
  flrB (PS1M3_22970): two-component system, sensor histidine kinase FlrB [K10942; EC 2.7.13.3]
  flrC (PS1M3_22960): two-component system, response regulator FlrC [K10943]
  tolC (PS1M3_27310): outer membrane protein [K12340]
  etp (PS1M3_04020): phosphotyrosine protein phosphatase [K25307; EC 3.1.3.48]
